Psychrobacter_sp_S23_bc19_testmultiplegenomes (TheMEMOLab/SalmonMicrobialGenomeAtlas_SMGA): Reactions with no subsystem (part 2 of 3)
Organism: an organism or community that the file does not name
316 reactions and 220 genes.

108. Phosphatidylserine syntase n C18 1, EC 2.7.8.8
   L-Serine + CDP-1,2-dioctadec-11-enoylglycerol -> 2 H+ + CMP + Phosphatidylserine (dioctadec-11-enoyl, n-C18:1)  (cytosol)
   Genes: Psychrobacter_sp._S23_bc19__testmultiplegenomes.RAST.CDS.2159

109. Phosphatidylserine decarboxylase n C18 1, EC 4.1.1.65
   2 H+ + Phosphatidylserine (dioctadec-11-enoyl, n-C18:1) -> CO2 + Phosphatidylethanolamine (dioctadec-11-enoyl, n-C18:1)  (cytosol)
   Genes: Psychrobacter_sp._S23_bc19__testmultiplegenomes.RAST.CDS.82

110. Lysophospholipase L1 2 acylglycerophosphotidate n C18 1 periplasm, EC 3.1.1.5
   H2O + 1-octadec-11-enoyl-sn-glycerol 3-phosphate <-> 2 H+ + Glycerol 3-phosphate + Octadecenoate (n-C18:1)  (cytosol)
   Genes: Psychrobacter_sp._S23_bc19__testmultiplegenomes.RAST.CDS.606 or Psychrobacter_sp._S23_bc19__testmultiplegenomes.RAST.CDS.746

111. glycerol 3 phosphate dehydrogenase menaquinone 8, EC 1.1.99.5
   Glycerol 3-phosphate + Menaquinone 8 -> Dihydroxyacetone phosphate + Menaquinol 8  (cytosol)
   Genes: Psychrobacter_sp._S23_bc19__testmultiplegenomes.RAST.CDS.2866

112. Glycerone phosphate phosphohydrolase, EC 3.1.3.1, 3.1.3.2
   H2O + Dihydroxyacetone phosphate -> Phosphate + Dihydroxyacetone  (cytosol)
   Genes: Psychrobacter_sp._S23_bc19__testmultiplegenomes.RAST.CDS.2976 or Psychrobacter_sp._S23_bc19__testmultiplegenomes.RAST.CDS.1962

113. fumarate reductase, EC 1.3.99.1
   Fumarate + Menaquinol 8 <-> Succinate + Menaquinone 8  (cytosol)
   Genes: Psychrobacter_sp._S23_bc19__testmultiplegenomes.RAST.CDS.2730 and Psychrobacter_sp._S23_bc19__testmultiplegenomes.RAST.CDS.2731

114. dihydroorotic acid menaquinone 8, EC 1.3.3.1
   dhor_S + Menaquinone 8 -> Orotate + Menaquinol 8  (cytosol)
   Genes: Psychrobacter_sp._S23_bc19__testmultiplegenomes.RAST.CDS.983

115. L Lactate dehydrogenase menaquinone, EC 1.1.2.3
   L-Lactate + Menaquinone 8 -> Pyruvate + Menaquinol 8  (cytosol)
   Genes: Psychrobacter_sp._S23_bc19__testmultiplegenomes.RAST.CDS.483 or Psychrobacter_sp._S23_bc19__testmultiplegenomes.RAST.CDS.1262

116. NADH dehydrogenase menaquinone 8 0 protons, EC 1.6.5.3
   H+ + Nicotinamide adenine dinucleotide - reduced + Menaquinone 8 -> Nicotinamide adenine dinucleotide + Menaquinol 8  (cytosol)
   Genes: Psychrobacter_sp._S23_bc19__testmultiplegenomes.RAST.CDS.1236

117. fumarate reductase, EC 1.3.99.1
   Fumarate + 2-Demethylmenaquinol 8 <-> Succinate + 2-Demethylmenaquinone 8  (cytosol)
   Genes: Psychrobacter_sp._S23_bc19__testmultiplegenomes.RAST.CDS.2731 and Psychrobacter_sp._S23_bc19__testmultiplegenomes.RAST.CDS.2730

118. quinone reductase, EC 1.6.5.2, 1.6.5.3
   H+ + Nicotinamide adenine dinucleotide - reduced + 2-Demethylmenaquinone 8 -> Nicotinamide adenine dinucleotide + 2-Demethylmenaquinol 8  (cytosol)
   Genes: Psychrobacter_sp._S23_bc19__testmultiplegenomes.RAST.CDS.1236

119. S adenosylmethione 2 demethylmenaquinone methyltransferase
   S-Adenosyl-L-methionine + 2-Demethylmenaquinone 8 -> H+ + S-Adenosyl-L-homocysteine + Menaquinone 8  (cytosol)
   Genes: unknown gene

120. Glycerophosphodiester phosphodiesterase Glycerophosphoserine, EC 3.1.4.46
   H2O + Glycerophosphoserine <-> H+ + L-Serine + Glycerol 3-phosphate  (cytosol)
   Genes: Psychrobacter_sp._S23_bc19__testmultiplegenomes.RAST.CDS.2019 or Psychrobacter_sp._S23_bc19__testmultiplegenomes.RAST.CDS.717 or Psychrobacter_sp._S23_bc19__testmultiplegenomes.RAST.CDS.1574

121. Lysophospholipase L1 2 acylglycerophosphotidate n C14 0 periplasm, EC 3.1.1.5
   H2O + 1-tetradecanoyl-sn-glycerol 3-phosphate <-> H+ + Glycerol 3-phosphate + Tetradecanoate (n-C14:0)  (cytosol)
   Genes: Psychrobacter_sp._S23_bc19__testmultiplegenomes.RAST.CDS.606 or Psychrobacter_sp._S23_bc19__testmultiplegenomes.RAST.CDS.746

122. Lysophospholipase L2 2 acylglycerophosphotidate n C14 0, EC 3.1.1.5
   H2O + 2-tetradecanoyl-sn-glycerol 3-phosphate <-> 2 H+ + Glycerol 3-phosphate + Tetradecanoate (n-C14:0)  (cytosol)
   Genes: Psychrobacter_sp._S23_bc19__testmultiplegenomes.RAST.CDS.746 or Psychrobacter_sp._S23_bc19__testmultiplegenomes.RAST.CDS.606

123. Lysophospholipase L2 2 acylglycerophosphotidate n C16 0, EC 3.1.1.5
   H2O + 2-hexadecanoyl-sn-glycerol 3-phosphate <-> 2 H+ + Glycerol 3-phosphate + Hexadecanoate (n-C16:0)  (cytosol)
   Genes: Psychrobacter_sp._S23_bc19__testmultiplegenomes.RAST.CDS.746 or Psychrobacter_sp._S23_bc19__testmultiplegenomes.RAST.CDS.606

124. Lysophospholipase L2 2 acylglycerophosphotidate n C16 1, EC 3.1.1.5
   H2O + 2-hexadec-9-enoyl-sn-glycerol 3-phosphate <-> 2 H+ + Glycerol 3-phosphate + Hexadecenoate (n-C16:1)  (cytosol)
   Genes: Psychrobacter_sp._S23_bc19__testmultiplegenomes.RAST.CDS.746 or Psychrobacter_sp._S23_bc19__testmultiplegenomes.RAST.CDS.606

125. Lysophospholipase L2 2 acylglycerophosphotidate n C18 0, EC 3.1.1.5
   H2O + 2-octadecanoyl-sn-glycerol 3-phosphate <-> 2 H+ + Glycerol 3-phosphate + Octadecanoate (n-C18:0)  (cytosol)
   Genes: Psychrobacter_sp._S23_bc19__testmultiplegenomes.RAST.CDS.746 or Psychrobacter_sp._S23_bc19__testmultiplegenomes.RAST.CDS.606

126. Lysophospholipase L2 2 acylglycerophosphotidate n C18 1, EC 3.1.1.5
   H2O + 2-octadec-11-enoyl-sn-glycerol 3-phosphate <-> 2 H+ + Glycerol 3-phosphate + Octadecenoate (n-C18:1)  (cytosol)
   Genes: Psychrobacter_sp._S23_bc19__testmultiplegenomes.RAST.CDS.746 or Psychrobacter_sp._S23_bc19__testmultiplegenomes.RAST.CDS.606

127. Phosphatidylglycerol synthase n C12 0, EC 2.7.8.5
   Glycerol 3-phosphate + CDP-1,2-didodecanoylglycerol <-> CMP + Phosphatidylglycerophosphate (didodecanoyl, n-C12:0)  (cytosol)
   Genes: Psychrobacter_sp._S23_bc19__testmultiplegenomes.RAST.CDS.2584

128. phosphatidylglycerol phosphate phosphatase periplasm n C14 0, EC 3.1.3.27
   H2O + Phosphatidylglycerophosphate (didodecanoyl, n-C12:0) -> H+ + Phosphate + Phosphatidylglycerol (didodecanoyl, n-C12:0)  (cytosol)
   Genes: Psychrobacter_sp._S23_bc19__testmultiplegenomes.RAST.CDS.2994

129. Phosphatidylglycerol synthase n C14 0, EC 2.7.8.5
   Glycerol 3-phosphate + CDP-1,2-ditetradecanoylglycerol <-> CMP + Phosphatidylglycerophosphate (ditetradecanoyl, n-C14:0)  (cytosol)
   Genes: Psychrobacter_sp._S23_bc19__testmultiplegenomes.RAST.CDS.2584

130. phosphatidylglycerol phosphate phosphatase periplasm n C14 0, EC 3.1.3.27
   H2O + Phosphatidylglycerophosphate (ditetradecanoyl, n-C14:0) -> H+ + Phosphate + Phosphatidylglycerol (ditetradecanoyl, n-C14:0)  (cytosol)
   Genes: Psychrobacter_sp._S23_bc19__testmultiplegenomes.RAST.CDS.2994

131. Phosphatidylglycerol synthase n C14 1, EC 2.7.8.5
   Glycerol 3-phosphate + CDP-1,2-ditetradec-7-enoylglycerol <-> CMP + Phosphatidylglycerophosphate (ditetradec-7-enoyl, n-C14:1)  (cytosol)
   Genes: Psychrobacter_sp._S23_bc19__testmultiplegenomes.RAST.CDS.2584

132. phosphatidylglycerol phosphate phosphatase periplasm n C14 1, EC 3.1.3.27
   H2O + Phosphatidylglycerophosphate (ditetradec-7-enoyl, n-C14:1) -> H+ + Phosphate + Phosphatidylglycerol (ditetradec-7-enoyl, n-C14:1)  (cytosol)
   Genes: Psychrobacter_sp._S23_bc19__testmultiplegenomes.RAST.CDS.2994

133. Phosphatidylglycerol synthase n C16 0, EC 2.7.8.5
   Glycerol 3-phosphate + CDP-1,2-dihexadecanoylglycerol <-> CMP + Phosphatidylglycerophosphate (dihexadecanoyl, n-C16:0)  (cytosol)
   Genes: Psychrobacter_sp._S23_bc19__testmultiplegenomes.RAST.CDS.2584

134. phosphatidylglycerol phosphate phosphatase periplasm n C16 0, EC 3.1.3.27
   H2O + Phosphatidylglycerophosphate (dihexadecanoyl, n-C16:0) -> H+ + Phosphate + Phosphatidylglycerol (dihexadecanoyl, n-C16:0)  (cytosol)
   Genes: Psychrobacter_sp._S23_bc19__testmultiplegenomes.RAST.CDS.2994

135. apolipoprotein N acyltransferase phosphatidylglycerol periplasm
   alipp + Phosphatidylglycerol (dihexadecanoyl, n-C16:0) <-> H+ + lipp + 2-Acyl-sn-glycero-3-phosphoglycerol (n-C16:0)  (cytosol)
   Genes: Psychrobacter_sp._S23_bc19__testmultiplegenomes.RAST.CDS.17 or Psychrobacter_sp._S23_bc19__testmultiplegenomes.RAST.CDS.3113

136. Lysophospholipase L2 2 acylglycerophosphoglycerol n C16 0, EC 3.1.1.5
   H2O + 2-Acyl-sn-glycero-3-phosphoglycerol (n-C16:0) <-> H+ + Hexadecanoate (n-C16:0) + Glycerophosphoglycerol  (cytosol)
   Genes: Psychrobacter_sp._S23_bc19__testmultiplegenomes.RAST.CDS.746 or Psychrobacter_sp._S23_bc19__testmultiplegenomes.RAST.CDS.606

137. Lysophospholipase L1 2 acylglycerophosphoglycerol n C14 0 periplasm, EC 3.1.1.5
   H2O + 1-Acyl-sn-glycero-3-phosphoglycerol (n-C14:0) <-> H+ + Tetradecanoate (n-C14:0) + Glycerophosphoglycerol  (cytosol)
   Genes: Psychrobacter_sp._S23_bc19__testmultiplegenomes.RAST.CDS.606 or Psychrobacter_sp._S23_bc19__testmultiplegenomes.RAST.CDS.746

138. Lysophospholipase L1 2 acylglycerophosphoglycerol n C14 1 periplasm, EC 3.1.1.5
   H2O + 1-Acyl-sn-glycero-3-phosphoglycerol (n-C14:1) <-> H+ + Tetradecenoate (n-C14:1) + Glycerophosphoglycerol  (cytosol)
   Genes: Psychrobacter_sp._S23_bc19__testmultiplegenomes.RAST.CDS.746 or Psychrobacter_sp._S23_bc19__testmultiplegenomes.RAST.CDS.606

139. Lysophospholipase L1 2 acylglycerophosphoglycerol n C16 0 periplasm, EC 3.1.1.5
   H2O + 1-Acyl-sn-glycero-3-phosphoglycerol (n-C16:0) <-> H+ + Hexadecanoate (n-C16:0) + Glycerophosphoglycerol  (cytosol)
   Genes: Psychrobacter_sp._S23_bc19__testmultiplegenomes.RAST.CDS.606 or Psychrobacter_sp._S23_bc19__testmultiplegenomes.RAST.CDS.746

140. Lysophospholipase L1 2 acylglycerophosphoglycerol n C16 1 periplasm, EC 3.1.1.5
   H2O + 1-Acyl-sn-glycero-3-phosphoglycerol (n-C16:1) <-> H+ + Hexadecenoate (n-C16:1) + Glycerophosphoglycerol  (cytosol)
   Genes: Psychrobacter_sp._S23_bc19__testmultiplegenomes.RAST.CDS.606 or Psychrobacter_sp._S23_bc19__testmultiplegenomes.RAST.CDS.746

141. Lysophospholipase L1 2 acylglycerophosphoglycerol n C18 0 periplasm, EC 3.1.1.5
   H2O + 1-Acyl-sn-glycero-3-phosphoglycerol (n-C18:0) <-> H+ + Octadecanoate (n-C18:0) + Glycerophosphoglycerol  (cytosol)
   Genes: Psychrobacter_sp._S23_bc19__testmultiplegenomes.RAST.CDS.746 or Psychrobacter_sp._S23_bc19__testmultiplegenomes.RAST.CDS.606

142. Lysophospholipase L1 2 acylglycerophosphoglycerol n C18 1 periplasm, EC 3.1.1.5
   H2O + 1-Acyl-sn-glycero-3-phosphoglycerol (n-C18:1) <-> H+ + Glycerophosphoglycerol + Octadecenoate (n-C18:1)  (cytosol)
   Genes: Psychrobacter_sp._S23_bc19__testmultiplegenomes.RAST.CDS.606 or Psychrobacter_sp._S23_bc19__testmultiplegenomes.RAST.CDS.746

143. Lysophospholipase L2 2 acylglycerophosphoglycerol n C14 0, EC 3.1.1.5
   H2O + 2-Acyl-sn-glycero-3-phosphoglycerol (n-C14:0) <-> H+ + Tetradecanoate (n-C14:0) + Glycerophosphoglycerol  (cytosol)
   Genes: Psychrobacter_sp._S23_bc19__testmultiplegenomes.RAST.CDS.606 or Psychrobacter_sp._S23_bc19__testmultiplegenomes.RAST.CDS.746

144. Lysophospholipase L2 2 acylglycerophosphoglycerol n C16 1, EC 3.1.1.5
   H2O + 2-Acyl-sn-glycero-3-phosphoglycerol (n-C16:1) <-> H+ + Hexadecenoate (n-C16:1) + Glycerophosphoglycerol  (cytosol)
   Genes: Psychrobacter_sp._S23_bc19__testmultiplegenomes.RAST.CDS.746 or Psychrobacter_sp._S23_bc19__testmultiplegenomes.RAST.CDS.606

145. Lysophospholipase L2 2 acylglycerophosphoglycerol n C18 0, EC 3.1.1.5
   H2O + 2-Acyl-sn-glycero-3-phosphoglycerol (n-C18:0) <-> H+ + Octadecanoate (n-C18:0) + Glycerophosphoglycerol  (cytosol)
   Genes: Psychrobacter_sp._S23_bc19__testmultiplegenomes.RAST.CDS.606 or Psychrobacter_sp._S23_bc19__testmultiplegenomes.RAST.CDS.746

146. Lysophospholipase L2 2 acylglycerophosphoglycerol n C18 1, EC 3.1.1.5
   H2O + 2-Acyl-sn-glycero-3-phosphoglycerol (n-C18:1) <-> H+ + Glycerophosphoglycerol + Octadecenoate (n-C18:1)  (cytosol)
   Genes: Psychrobacter_sp._S23_bc19__testmultiplegenomes.RAST.CDS.746 or Psychrobacter_sp._S23_bc19__testmultiplegenomes.RAST.CDS.606

147. Lysophospholipase L2 2 acylglycerophosphoethanolamine n C18 1, EC 3.1.1.5
   H2O + 2-Acyl-sn-glycero-3-phosphoethanolamine (n-C18:1) <-> H+ + Sn-Glycero-3-phosphoethanolamine + Octadecenoate (n-C18:1)  (cytosol)
   Genes: Psychrobacter_sp._S23_bc19__testmultiplegenomes.RAST.CDS.606 or Psychrobacter_sp._S23_bc19__testmultiplegenomes.RAST.CDS.746

148. Lysophospholipase L1 2 acylglycerophosphoethanolamine n C14 0 periplasm, EC 3.1.1.5
   H2O + 1-Acyl-sn-glycero-3-phosphoethanolamine (n-C14:0) <-> H+ + Sn-Glycero-3-phosphoethanolamine + Tetradecanoate (n-C14:0)  (cytosol)
   Genes: Psychrobacter_sp._S23_bc19__testmultiplegenomes.RAST.CDS.606 or Psychrobacter_sp._S23_bc19__testmultiplegenomes.RAST.CDS.746

149. Lysophospholipase L1 2 acylglycerophosphoethanolamine n C14 1 periplasm, EC 3.1.1.5
   H2O + 1-Acyl-sn-glycero-3-phosphoethanolamine (n-C14:1) <-> H+ + Sn-Glycero-3-phosphoethanolamine + Tetradecenoate (n-C14:1)  (cytosol)
   Genes: Psychrobacter_sp._S23_bc19__testmultiplegenomes.RAST.CDS.746 or Psychrobacter_sp._S23_bc19__testmultiplegenomes.RAST.CDS.606

150. Lysophospholipase L1 2 acylglycerophosphoethanolamine n C16 0 periplasm, EC 3.1.1.5
   H2O + 1-Acyl-sn-glycero-3-phosphoethanolamine (n-C16:0) <-> H+ + Hexadecanoate (n-C16:0) + Sn-Glycero-3-phosphoethanolamine  (cytosol)
   Genes: Psychrobacter_sp._S23_bc19__testmultiplegenomes.RAST.CDS.746 or Psychrobacter_sp._S23_bc19__testmultiplegenomes.RAST.CDS.606

151. Lysophospholipase L1 2 acylglycerophosphoethanolamine n C16 1 periplasm, EC 3.1.1.5
   H2O + 1-Acyl-sn-glycero-3-phosphoethanolamine (n-C16:1) <-> H+ + Sn-Glycero-3-phosphoethanolamine + Hexadecenoate (n-C16:1)  (cytosol)
   Genes: Psychrobacter_sp._S23_bc19__testmultiplegenomes.RAST.CDS.746 or Psychrobacter_sp._S23_bc19__testmultiplegenomes.RAST.CDS.606

152. Lysophospholipase L2 2 acylglycerophosphoethanolamine n C14 0, EC 3.1.1.5
   H2O + 2-Acyl-sn-glycero-3-phosphoethanolamine (n-C14:0) <-> H+ + Sn-Glycero-3-phosphoethanolamine + Tetradecanoate (n-C14:0)  (cytosol)
   Genes: Psychrobacter_sp._S23_bc19__testmultiplegenomes.RAST.CDS.606 or Psychrobacter_sp._S23_bc19__testmultiplegenomes.RAST.CDS.746

153. Lysophospholipase L2 2 acylglycerophosphoethanolamine n C16 0, EC 3.1.1.5
   H2O + 2-Acyl-sn-glycero-3-phosphoethanolamine (n-C16:0) <-> H+ + Hexadecanoate (n-C16:0) + Sn-Glycero-3-phosphoethanolamine  (cytosol)
   Genes: Psychrobacter_sp._S23_bc19__testmultiplegenomes.RAST.CDS.606 or Psychrobacter_sp._S23_bc19__testmultiplegenomes.RAST.CDS.746

154. Lysophospholipase L2 2 acylglycerophosphoethanolamine n C16 1, EC 3.1.1.5
   H2O + 2-Acyl-sn-glycero-3-phosphoethanolamine (n-C16:1) <-> H+ + Sn-Glycero-3-phosphoethanolamine + Hexadecenoate (n-C16:1)  (cytosol)
   Genes: Psychrobacter_sp._S23_bc19__testmultiplegenomes.RAST.CDS.606 or Psychrobacter_sp._S23_bc19__testmultiplegenomes.RAST.CDS.746

155. Lysophospholipase L2 2 acylglycerophosphoethanolamine n C18 0, EC 3.1.1.5
   H2O + 2-Acyl-sn-glycero-3-phosphoethanolamine (n-C18:0) <-> H+ + Sn-Glycero-3-phosphoethanolamine + Octadecanoate (n-C18:0)  (cytosol)
   Genes: Psychrobacter_sp._S23_bc19__testmultiplegenomes.RAST.CDS.606 or Psychrobacter_sp._S23_bc19__testmultiplegenomes.RAST.CDS.746

156. Phospholipase A1 phosphatidate n C18 0 periplasm, EC 3.1.1.32
   H2O + 1,2-dioctadecanoyl-sn-glycerol 3-phosphate <-> H+ + Octadecanoate (n-C18:0) + 2-octadecanoyl-sn-glycerol 3-phosphate  (cytosol)
   Genes: Psychrobacter_sp._S23_bc19__testmultiplegenomes.RAST.CDS.2512

157. fatty acid CoA ligase hexadecenoate peroxisomal
   ATP + Coenzyme A + Hexadecenoate (n-C16:1) -> Diphosphate + AMP + Hexadecenoyl-CoA (n-C16:1CoA)  (cytosol)
   Genes: Psychrobacter_sp._S23_bc19__testmultiplegenomes.RAST.CDS.1097 or Psychrobacter_sp._S23_bc19__testmultiplegenomes.RAST.CDS.155 or Psychrobacter_sp._S23_bc19__testmultiplegenomes.RAST.CDS.2026 or Psychrobacter_sp._S23_bc19__testmultiplegenomes.RAST.CDS.1096 or Psychrobacter_sp._S23_bc19__testmultiplegenomes.RAST.CDS.154

158. fatty acid CoA ligase octadecenoate
   ATP + Coenzyme A + Octadecenoate (n-C18:1) -> Diphosphate + AMP + Octadecenoyl-CoA (n-C18:1CoA)  (cytosol)
   Genes: Psychrobacter_sp._S23_bc19__testmultiplegenomes.RAST.CDS.1097 or Psychrobacter_sp._S23_bc19__testmultiplegenomes.RAST.CDS.155 or Psychrobacter_sp._S23_bc19__testmultiplegenomes.RAST.CDS.154 or Psychrobacter_sp._S23_bc19__testmultiplegenomes.RAST.CDS.1096 or Psychrobacter_sp._S23_bc19__testmultiplegenomes.RAST.CDS.2026

159. apolipoprotein N acyltransferase phosphatidylethanolamine periplasm
   alipp + Phosphatidylethanolamine (dihexadecanoyl, n-C16:0) <-> H+ + 2-Acyl-sn-glycero-3-phosphoethanolamine (n-C16:0) + lipp  (cytosol)
   Genes: Psychrobacter_sp._S23_bc19__testmultiplegenomes.RAST.CDS.17 or Psychrobacter_sp._S23_bc19__testmultiplegenomes.RAST.CDS.3113

160. Phosphatidylglycerol synthase n C16 1, EC 2.7.8.5
   Glycerol 3-phosphate + CDP-1,2-dihexadec-9-enoylglycerol <-> CMP + Phosphatidylglycerophosphate (dihexadec-9-enoyl, n-C16:1)  (cytosol)
   Genes: Psychrobacter_sp._S23_bc19__testmultiplegenomes.RAST.CDS.2584

161. phosphatidylglycerol phosphate phosphatase periplasm n C16 1, EC 3.1.3.27
   H2O + Phosphatidylglycerophosphate (dihexadec-9-enoyl, n-C16:1) -> H+ + Phosphate + Phosphatidylglycerol (dihexadec-9-enoyl, n-C16:1)  (cytosol)
   Genes: Psychrobacter_sp._S23_bc19__testmultiplegenomes.RAST.CDS.2994

162. Phosphatidylglycerol synthase n C18 0, EC 2.7.8.5
   Glycerol 3-phosphate + CDP-1,2-dioctadecanoylglycerol <-> CMP + Phosphatidylglycerophosphate (dioctadecanoyl, n-C18:0)  (cytosol)
   Genes: Psychrobacter_sp._S23_bc19__testmultiplegenomes.RAST.CDS.2584

163. phosphatidylglycerol phosphate phosphatase periplasm n C18 0, EC 3.1.3.27
   H2O + Phosphatidylglycerophosphate (dioctadecanoyl, n-C18:0) -> H+ + Phosphate + Phosphatidylglycerol (dioctadecanoyl, n-C18:0)  (cytosol)
   Genes: Psychrobacter_sp._S23_bc19__testmultiplegenomes.RAST.CDS.2994

164. stearoyl cardiolipin synthase
   2 Phosphatidylglycerol (dioctadecanoyl, n-C18:0) -> Glycerol + Cardiolipin (tetraoctadecanoyl, n-C18:0)  (cytosol)
   Genes: unknown gene

165. glycerol 3 phosphate acyl coa acyltransferase 16 0, EC 2.3.1.15
   H+ + Glycerol 3-phosphate + Palmitoyl-CoA (n-C16:0CoA) -> Coenzyme A + 1-hexadecanoyl-sn-glycerol 3-phosphate  (cytosol)
   Genes: Psychrobacter_sp._S23_bc19__testmultiplegenomes.RAST.CDS.2667

166. myristoyl glycerol 3 phosphate O acyltransferase, EC 2.3.1.15
   Glycerol 3-phosphate + Tetradecanoyl-CoA (n-C14:0CoA) -> Coenzyme A + 1-tetradecanoyl-sn-glycerol 3-phosphate  (cytosol)
   Genes: Psychrobacter_sp._S23_bc19__testmultiplegenomes.RAST.CDS.2667

167. isoheptadecanoyl CDPdiacylglycerol sn glycerol 3 phosphate 3 phosphatidyltransferase, EC 2.7.8.5
   Glycerol 3-phosphate + cdpdihpdecg <-> CMP + pgpi17  (cytosol)
   Genes: Psychrobacter_sp._S23_bc19__testmultiplegenomes.RAST.CDS.2584

168. isoheptadecanoyl Phosphatidylglycerophosphate phosphohydrolase, EC 3.1.3.27
   H2O + pgpi17 -> H+ + Phosphate + pgi17  (cytosol)
   Genes: Psychrobacter_sp._S23_bc19__testmultiplegenomes.RAST.CDS.2994

169. anteisoheptadecanoyl CDPdiacylglycerol sn glycerol 3 phosphate 3 phosphatidyltransferase, EC 2.7.8.5
   Glycerol 3-phosphate + cdpdaihpdecg <-> CMP + pgpai17  (cytosol)
   Genes: Psychrobacter_sp._S23_bc19__testmultiplegenomes.RAST.CDS.2584

170. anteisoheptadecanoyl Phosphatidylglycerophosphate phosphohydrolase, EC 3.1.3.27
   H2O + pgpai17 -> H+ + Phosphate + pgai17  (cytosol)
   Genes: Psychrobacter_sp._S23_bc19__testmultiplegenomes.RAST.CDS.2994

171. isotetradecanoyl CDPdiacylglycerol sn glycerol 3 phosphate 3 phosphatidyltransferase, EC 2.7.8.5
   Glycerol 3-phosphate + cdpditdecg <-> CMP + pgpi14  (cytosol)
   Genes: Psychrobacter_sp._S23_bc19__testmultiplegenomes.RAST.CDS.2584

172. isotetradecanoyl Phosphatidylglycerophosphate phosphohydrolase, EC 3.1.3.27
   H2O + pgpi14 -> H+ + Phosphate + pgi14  (cytosol)
   Genes: Psychrobacter_sp._S23_bc19__testmultiplegenomes.RAST.CDS.2994

173. isopentadecanoyl CDPdiacylglycerol sn glycerol 3 phosphate 3 phosphatidyltransferase, EC 2.7.8.5
   Glycerol 3-phosphate + cdpdipdecg <-> CMP + pgpi15  (cytosol)
   Genes: Psychrobacter_sp._S23_bc19__testmultiplegenomes.RAST.CDS.2584

174. isopentadecanoyl Phosphatidylglycerophosphate phosphohydrolase, EC 3.1.3.27
   H2O + pgpi15 -> H+ + Phosphate + pgi15  (cytosol)
   Genes: Psychrobacter_sp._S23_bc19__testmultiplegenomes.RAST.CDS.2994

175. anteisopentadecanoyl CDPdiacylglycerol sn glycerol 3 phosphate 3 phosphatidyltransferase, EC 2.7.8.5
   Glycerol 3-phosphate + cdpdaipdecg <-> CMP + pgpai15  (cytosol)
   Genes: Psychrobacter_sp._S23_bc19__testmultiplegenomes.RAST.CDS.2584

176. anteisopentadecanoyl Phosphatidylglycerophosphate phosphohydrolase, EC 3.1.3.27
   H2O + pgpai15 -> H+ + Phosphate + pgai15  (cytosol)
   Genes: Psychrobacter_sp._S23_bc19__testmultiplegenomes.RAST.CDS.2994

177. isohexadecanoyl CDPdiacylglycerol sn glycerol 3 phosphate 3 phosphatidyltransferase, EC 2.7.8.5
   Glycerol 3-phosphate + cdpdihdecg <-> CMP + pgpi16  (cytosol)
   Genes: Psychrobacter_sp._S23_bc19__testmultiplegenomes.RAST.CDS.2584

178. isohexadecanoyl Phosphatidylglycerophosphate phosphohydrolase, EC 3.1.3.27
   H2O + pgpi16 -> H+ + Phosphate + pgi16  (cytosol)
   Genes: Psychrobacter_sp._S23_bc19__testmultiplegenomes.RAST.CDS.2994

179. Phosphatidylserine syntase n C12 0, EC 2.7.8.8
   L-Serine + CDP-1,2-didodecanoylglycerol -> 2 H+ + CMP + Phosphatidylserine (didodecanoyl, n-C12:0)  (cytosol)
   Genes: Psychrobacter_sp._S23_bc19__testmultiplegenomes.RAST.CDS.2159

180. Phosphatidylserine decarboxylase n C12 0, EC 4.1.1.65
   2 H+ + Phosphatidylserine (didodecanoyl, n-C12:0) -> CO2 + Phosphatidylethanolamine (didodecanoyl, n-C12:0)  (cytosol)
   Genes: Psychrobacter_sp._S23_bc19__testmultiplegenomes.RAST.CDS.82

181. Phosphatidylserine syntase n C14 0, EC 2.7.8.8
   L-Serine + CDP-1,2-ditetradecanoylglycerol -> 2 H+ + CMP + Phosphatidylserine (ditetradecanoyl, n-C14:0)  (cytosol)
   Genes: Psychrobacter_sp._S23_bc19__testmultiplegenomes.RAST.CDS.2159

182. Phosphatidylserine decarboxylase n C14 0, EC 4.1.1.65
   2 H+ + Phosphatidylserine (ditetradecanoyl, n-C14:0) -> CO2 + Phosphatidylethanolamine (ditetradecanoyl, n-C14:0)  (cytosol)
   Genes: Psychrobacter_sp._S23_bc19__testmultiplegenomes.RAST.CDS.82

183. Phosphatidylserine syntase n C14 1, EC 2.7.8.8
   L-Serine + CDP-1,2-ditetradec-7-enoylglycerol -> 2 H+ + CMP + Phosphatidylserine (ditetradec-7-enoyl, n-C14:1)  (cytosol)
   Genes: Psychrobacter_sp._S23_bc19__testmultiplegenomes.RAST.CDS.2159

184. Phosphatidylserine decarboxylase n C14 1, EC 4.1.1.65
   2 H+ + Phosphatidylserine (ditetradec-7-enoyl, n-C14:1) -> CO2 + Phosphatidylethanolamine (ditetradec-7-enoyl, n-C14:1)  (cytosol)
   Genes: Psychrobacter_sp._S23_bc19__testmultiplegenomes.RAST.CDS.82

185. Phosphatidylserine syntase n C16 0, EC 2.7.8.8
   L-Serine + CDP-1,2-dihexadecanoylglycerol -> 2 H+ + CMP + Phosphatidylserine (dihexadecanoyl, n-C16:0)  (cytosol)
   Genes: Psychrobacter_sp._S23_bc19__testmultiplegenomes.RAST.CDS.2159

186. Phosphatidylserine decarboxylase n C16 0, EC 4.1.1.65
   2 H+ + Phosphatidylserine (dihexadecanoyl, n-C16:0) -> CO2 + Phosphatidylethanolamine (dihexadecanoyl, n-C16:0)  (cytosol)
   Genes: Psychrobacter_sp._S23_bc19__testmultiplegenomes.RAST.CDS.82

187. Phosphatidylserine syntase n C16 1, EC 2.7.8.8
   L-Serine + CDP-1,2-dihexadec-9-enoylglycerol -> 2 H+ + CMP + Phosphatidylserine (dihexadec-9-enoyl, n-C16:1)  (cytosol)
   Genes: Psychrobacter_sp._S23_bc19__testmultiplegenomes.RAST.CDS.2159

188. Phosphatidylserine decarboxylase n C16 1, EC 4.1.1.65
   2 H+ + Phosphatidylserine (dihexadec-9-enoyl, n-C16:1) -> CO2 + Phosphatidylethanolamine (dihexadec-9enoyl, n-C16:1)  (cytosol)
   Genes: Psychrobacter_sp._S23_bc19__testmultiplegenomes.RAST.CDS.82

189. Phosphatidylserine syntase n C18 0, EC 2.7.8.8
   L-Serine + CDP-1,2-dioctadecanoylglycerol -> 2 H+ + CMP + Phosphatidylserine (dioctadecanoyl, n-C18:0)  (cytosol)
   Genes: Psychrobacter_sp._S23_bc19__testmultiplegenomes.RAST.CDS.2159

190. Phosphatidylserine decarboxylase n C18 0, EC 4.1.1.65
   2 H+ + Phosphatidylserine (dioctadecanoyl, n-C18:0) -> CO2 + Phosphatidylethanolamine (dioctadecanoyl, n-C18:0)  (cytosol)
   Genes: Psychrobacter_sp._S23_bc19__testmultiplegenomes.RAST.CDS.82

191. isoheptadecanoyl CDPdiacylglycerol serine O phosphatidyltransferase, EC 2.7.8.8
   L-Serine + cdpdihpdecg -> 2 H+ + CMP + psi17  (cytosol)
   Genes: Psychrobacter_sp._S23_bc19__testmultiplegenomes.RAST.CDS.2159

192. isoheptadecanoyl phosphatidylserine decarboxylase, EC 4.1.1.65
   2 H+ + psi17 -> CO2 + pei17  (cytosol)
   Genes: Psychrobacter_sp._S23_bc19__testmultiplegenomes.RAST.CDS.82

193. anteisoheptadecanoyl CDPdiacylglycerol serine O phosphatidyltransferase, EC 2.7.8.8
   L-Serine + cdpdaihpdecg -> 2 H+ + CMP + psai17  (cytosol)
   Genes: Psychrobacter_sp._S23_bc19__testmultiplegenomes.RAST.CDS.2159

194. anteisoheptadecanoyl phosphatidylserine decarboxylase, EC 4.1.1.65
   2 H+ + psai17 -> CO2 + peai17  (cytosol)
   Genes: Psychrobacter_sp._S23_bc19__testmultiplegenomes.RAST.CDS.82

195. isotetradecanoyl CDPdiacylglycerol serine O phosphatidyltransferase, EC 2.7.8.8
   L-Serine + cdpditdecg -> 2 H+ + CMP + psi14  (cytosol)
   Genes: Psychrobacter_sp._S23_bc19__testmultiplegenomes.RAST.CDS.2159

196. isotetradecanoyl phosphatidylserine decarboxylase, EC 4.1.1.65
   2 H+ + psi14 -> CO2 + pei14  (cytosol)
   Genes: Psychrobacter_sp._S23_bc19__testmultiplegenomes.RAST.CDS.82

197. isopentadecanoyl CDPdiacylglycerol serine O phosphatidyltransferase, EC 2.7.8.8
   L-Serine + cdpdipdecg -> 2 H+ + CMP + psi15  (cytosol)
   Genes: Psychrobacter_sp._S23_bc19__testmultiplegenomes.RAST.CDS.2159

198. isopentadecanoyl phosphatidylserine decarboxylase, EC 4.1.1.65
   2 H+ + psi15 -> CO2 + pei15  (cytosol)
   Genes: Psychrobacter_sp._S23_bc19__testmultiplegenomes.RAST.CDS.82

199. anteisopentadecanoyl CDPdiacylglycerol serine O phosphatidyltransferase, EC 2.7.8.8
   L-Serine + cdpdaipdecg -> 2 H+ + CMP + psai15  (cytosol)
   Genes: Psychrobacter_sp._S23_bc19__testmultiplegenomes.RAST.CDS.2159

200. anteisopentadecanoyl phosphatidylserine decarboxylase, EC 4.1.1.65
   2 H+ + psai15 -> CO2 + peai15  (cytosol)
   Genes: Psychrobacter_sp._S23_bc19__testmultiplegenomes.RAST.CDS.82

201. isohexadecanoyl CDPdiacylglycerol serine O phosphatidyltransferase, EC 2.7.8.8
   L-Serine + cdpdihdecg -> 2 H+ + CMP + psi16  (cytosol)
   Genes: Psychrobacter_sp._S23_bc19__testmultiplegenomes.RAST.CDS.2159

202. isohexadecanoyl phosphatidylserine decarboxylase, EC 4.1.1.65
   2 H+ + psi16 -> CO2 + pei16  (cytosol)
   Genes: Psychrobacter_sp._S23_bc19__testmultiplegenomes.RAST.CDS.82

203. CDP diacylglycerol synthetase n C14 0, EC 2.7.7.41
   CTP + 1,2-ditetradecanoyl-sn-glycerol 3-phosphate -> H+ + Diphosphate + CDP-1,2-ditetradecanoylglycerol  (cytosol)
   Genes: Psychrobacter_sp._S23_bc19__testmultiplegenomes.RAST.CDS.2100 or Psychrobacter_sp._S23_bc19__testmultiplegenomes.RAST.CDS.625

204. myristoyl CoA hydrolase, EC 3.1.2.2
   H2O + Tetradecanoyl-CoA (n-C14:0CoA) -> H+ + Coenzyme A + Tetradecanoate (n-C14:0)  (cytosol)
   Genes: Psychrobacter_sp._S23_bc19__testmultiplegenomes.RAST.CDS.3

205. 3 Oxooctodecanoyl ACP malonyl acyl carrier protein C acyltransferase decarboxylating, EC 2.3.1.0
   Palmitoyl-ACP (n-C16:0ACP) + Malonyl-[acyl-carrier protein] -> CO2 + ACP + 3ooctdecACP  (cytosol)
   Genes: Psychrobacter_sp._S23_bc19__testmultiplegenomes.RAST.CDS.1958 or Psychrobacter_sp._S23_bc19__testmultiplegenomes.RAST.CDS.115 or Psychrobacter_sp._S23_bc19__testmultiplegenomes.RAST.CDS.22

206. 3 Hydroxyoctodecanoyl ACP NADP plus oxidoreductase, EC 1.1.1.0
   H+ + Nicotinamide adenine dinucleotide phosphate - reduced + 3ooctdecACP <-> Nicotinamide adenine dinucleotide phosphate + 3hoctdecACP  (cytosol)
   Genes: Psychrobacter_sp._S23_bc19__testmultiplegenomes.RAST.CDS.2334 or Psychrobacter_sp._S23_bc19__testmultiplegenomes.RAST.CDS.2200 or Psychrobacter_sp._S23_bc19__testmultiplegenomes.RAST.CDS.1958

207. trans Octodec 2 enoyl ACP hydro lyase, EC 4.2.1.0
   3hoctdecACP <-> H2O + Trans-octadec-2-enoyl-[acyl-carrier protein]  (cytosol)
   Genes: Psychrobacter_sp._S23_bc19__testmultiplegenomes.RAST.CDS.630

208. Octodecanoyl ACP NADP plus oxidoreductase A specific
   H+ + Nicotinamide adenine dinucleotide phosphate - reduced + Trans-octadec-2-enoyl-[acyl-carrier protein] -> Nicotinamide adenine dinucleotide phosphate + Octadecanoyl-ACP (n-C18:0ACP)  (cytosol)
   Genes: Psychrobacter_sp._S23_bc19__testmultiplegenomes.RAST.CDS.1958

209. enoyl acyl carrier protein reductase NADH n C18 0, EC 1.3.1.9
   H+ + Nicotinamide adenine dinucleotide - reduced + Trans-octadec-2-enoyl-[acyl-carrier protein] <-> Nicotinamide adenine dinucleotide + Octadecanoyl-ACP (n-C18:0ACP)  (cytosol)
   Genes: Psychrobacter_sp._S23_bc19__testmultiplegenomes.RAST.CDS.1413

210. 3 hydroxyacyl acyl carrier protein dehydratase n C18 0, EC 4.2.1.61
   (R)-3-Hydroxyoctadecanoyl-[acyl-carrier protein] <-> H2O + Trans-octadec-2-enoyl-[acyl-carrier protein]  (cytosol)
   Genes: Psychrobacter_sp._S23_bc19__testmultiplegenomes.RAST.CDS.630

211. aldehyde dehydrogenase glyoxylate NAD
   H2O + Nicotinamide adenine dinucleotide + Glyoxylate <-> 2 H+ + Nicotinamide adenine dinucleotide - reduced + Oxalate  (cytosol)
   Genes: Psychrobacter_sp._S23_bc19__testmultiplegenomes.RAST.CDS.539 or Psychrobacter_sp._S23_bc19__testmultiplegenomes.RAST.CDS.1558 or Psychrobacter_sp._S23_bc19__testmultiplegenomes.RAST.CDS.967

212. aldehyde dehydrogenase aminoacetaldehyde NAD
   H2O + Nicotinamide adenine dinucleotide + Aminoacetaldehyde -> 2 H+ + Nicotinamide adenine dinucleotide - reduced + Glycine  (cytosol)
   Genes: Psychrobacter_sp._S23_bc19__testmultiplegenomes.RAST.CDS.539 or Psychrobacter_sp._S23_bc19__testmultiplegenomes.RAST.CDS.1558 or Psychrobacter_sp._S23_bc19__testmultiplegenomes.RAST.CDS.967

213. methionyl aminopeptidase
   H2O + L glycinylglutamate <-> L-Glutamate + Glycine  (cytosol)
   Genes: Psychrobacter_sp._S23_bc19__testmultiplegenomes.RAST.CDS.2298 or Psychrobacter_sp._S23_bc19__testmultiplegenomes.RAST.CDS.1533 or Psychrobacter_sp._S23_bc19__testmultiplegenomes.RAST.CDS.2808

214. 10 Formyltetrahydrofolate L glutamate ligase ADP forming, EC 6.3.2.12, 6.3.2.17
   ATP + L-Glutamate + 10-Formyltetrahydrofolate -> H+ + ADP + Phosphate + 10-Formyltetrahydrofolyl L-glutamate  (cytosol)
   Genes: Psychrobacter_sp._S23_bc19__testmultiplegenomes.RAST.CDS.2254 and Psychrobacter_sp._S23_bc19__testmultiplegenomes.RAST.CDS.2254

215. gamma glutamyltranspeptidase family protein, EC 2.3.2.2
   H+ + L-Glutamate + L-3-Cyanoalanine -> H2O + CO2 + Gamma-Glutamyl-3-aminopropiononitrile  (cytosol)
   Genes: Psychrobacter_sp._S23_bc19__testmultiplegenomes.RAST.CDS.1133

216. methionyl aminopeptidase
   H2O + alaglu <-> L-Glutamate + L-Alanine  (cytosol)
   Genes: Psychrobacter_sp._S23_bc19__testmultiplegenomes.RAST.CDS.2298 or Psychrobacter_sp._S23_bc19__testmultiplegenomes.RAST.CDS.1533 or Psychrobacter_sp._S23_bc19__testmultiplegenomes.RAST.CDS.2808

217. RXN0 6975c, EC 3.4.13.18
   H2O + alaasp <-> L-Alanine + L-Aspartate  (cytosol)
   Genes: Psychrobacter_sp._S23_bc19__testmultiplegenomes.RAST.CDS.2298 or Psychrobacter_sp._S23_bc19__testmultiplegenomes.RAST.CDS.1533 or Psychrobacter_sp._S23_bc19__testmultiplegenomes.RAST.CDS.2808

218. methionyl aminopeptidase
   H2O + H+ + metala <-> L-Methionine + L-Alanine  (cytosol)
   Genes: Psychrobacter_sp._S23_bc19__testmultiplegenomes.RAST.CDS.2298 or Psychrobacter_sp._S23_bc19__testmultiplegenomes.RAST.CDS.1533 or Psychrobacter_sp._S23_bc19__testmultiplegenomes.RAST.CDS.2808

219. RXN0 6976c, EC 3.4.13.18
   H2O + alagln <-> L-Glutamine + L-Alanine  (cytosol)
   Genes: Psychrobacter_sp._S23_bc19__testmultiplegenomes.RAST.CDS.2298 or Psychrobacter_sp._S23_bc19__testmultiplegenomes.RAST.CDS.1533 or Psychrobacter_sp._S23_bc19__testmultiplegenomes.RAST.CDS.2808

220. RXN0 6977c, EC 3.4.13.18
   H2O + L-alanylglycine <-> L-Alanine + Glycine  (cytosol)
   Genes: Psychrobacter_sp._S23_bc19__testmultiplegenomes.RAST.CDS.2298 or Psychrobacter_sp._S23_bc19__testmultiplegenomes.RAST.CDS.1533 or Psychrobacter_sp._S23_bc19__testmultiplegenomes.RAST.CDS.2808

221. RXN0 6978c, EC 3.4.13.18
   H2O + L alaninylhistidine <-> L-Alanine + L-Histidine  (cytosol)
   Genes: Psychrobacter_sp._S23_bc19__testmultiplegenomes.RAST.CDS.2298 or Psychrobacter_sp._S23_bc19__testmultiplegenomes.RAST.CDS.1533 or Psychrobacter_sp._S23_bc19__testmultiplegenomes.RAST.CDS.2808

222. methionyl aminopeptidase
   H2O + L alaninylthreonine <-> L-Alanine + L-Threonine  (cytosol)
   Genes: Psychrobacter_sp._S23_bc19__testmultiplegenomes.RAST.CDS.2298 or Psychrobacter_sp._S23_bc19__testmultiplegenomes.RAST.CDS.1533 or Psychrobacter_sp._S23_bc19__testmultiplegenomes.RAST.CDS.2808

223. RXN0 6974c, EC 3.4.13.18
   H2O + L Glycinylmethionine <-> L-Methionine + Glycine  (cytosol)
   Genes: Psychrobacter_sp._S23_bc19__testmultiplegenomes.RAST.CDS.2298 or Psychrobacter_sp._S23_bc19__testmultiplegenomes.RAST.CDS.1533 or Psychrobacter_sp._S23_bc19__testmultiplegenomes.RAST.CDS.2808